A KEGG organism pathway
Organism: Aeromonas hydrophila subsp. hydrophila ATCC 7966 (Prokaryotes > Bacteria > other Gammaproteobacteria > Aeromonas)
The steps and any description are KEGG's general ones. This genome's genes are matched to them by orthology.

## Reaction sequence 1
(1) D-Fructose 6-phosphate => D-Glucosamine 6-phosphate. L-Glutamine + D-Fructose 6-phosphate <=> L-Glutamate + D-Glucosamine 6-phosphate (R00768, EC 2.6.1.16). Catalysed by glutamine---fructose-6-phosphate transaminase (isomerizing): glmS (AHA_4254).
(2) D-Glucosamine 6-phosphate <=> alpha-D-Glucosamine 1-phosphate. alpha-D-Glucosamine 1-phosphate <=> D-Glucosamine 6-phosphate (R02060, EC 5.4.2.10). Catalysed by phosphoglucosamine mutase: glmM (AHA_3310).
(3) alpha-D-Glucosamine 1-phosphate => N-Acetyl-alpha-D-glucosamine 1-phosphate. Acetyl-CoA + alpha-D-Glucosamine 1-phosphate <=> CoA + N-Acetyl-alpha-D-glucosamine 1-phosphate (R05332, EC 2.3.1.157). Catalysed by bifunctional UDP-N-acetylglucosamine pyrophosphorylase / glucosamine-1-phosphate N-acetyltransferase: glmU (AHA_4260).
(4) N-Acetyl-alpha-D-glucosamine 1-phosphate => UDP-N-acetyl-alpha-D-glucosamine. UTP + N-Acetyl-alpha-D-glucosamine 1-phosphate <=> Diphosphate + UDP-N-acetyl-alpha-D-glucosamine (R00416, EC 2.7.7.23). Catalysed by bifunctional UDP-N-acetylglucosamine pyrophosphorylase / glucosamine-1-phosphate N-acetyltransferase: glmU.
(5) UDP-N-acetyl-alpha-D-glucosamine => UDP-N-acetyl-3-(1-carboxyvinyl)-D-glucosamine. Phosphoenolpyruvate + UDP-N-acetyl-alpha-D-glucosamine <=> UDP-N-acetyl-3-(1-carboxyvinyl)-D-glucosamine + Orthophosphate (R00660, EC 2.5.1.7). Catalysed by UDP-N-acetylglucosamine 1-carboxyvinyltransferase: murA (AHA_3935).
(6) UDP-N-acetyl-3-(1-carboxyvinyl)-D-glucosamine => UDP-N-acetylmuramate. UDP-N-acetylmuramate + NAD+ <=> UDP-N-acetyl-3-(1-carboxyvinyl)-D-glucosamine + NADH + H+ (R03191, EC 1.3.1.98). Catalysed by UDP-N-acetylmuramate dehydrogenase: murB (AHA_4041). Alternatively: UDP-N-acetylmuramate + NADP+ <=> UDP-N-acetyl-3-(1-carboxyvinyl)-D-glucosamine + NADPH + H+ (R03192, EC 1.3.1.98). Catalysed by UDP-N-acetylmuramate dehydrogenase: murB.

## Reaction sequence 2
(1) alpha-D-Glucose => alpha-D-Glucose 6-phosphate. ATP + alpha-D-Glucose <=> ADP + alpha-D-Glucose 6-phosphate (R01786, EC 2.7.1.2). Catalysed by glucokinase: glk (AHA_1351). Alternatively: Polyphosphate + alpha-D-Glucose <=> Polyphosphate + alpha-D-Glucose 6-phosphate (R02189, EC 2.7.1.63). Catalysed by polyphosphate glucokinase: AHA_0917.
(2) alpha-D-Glucose 6-phosphate <=> D-Glucose 1-phosphate. D-Glucose 1-phosphate <=> alpha-D-Glucose 6-phosphate (R00959, EC 5.4.2.2). Catalysed by phosphoglucomutase: pgm (AHA_1537).
(3) D-Glucose 1-phosphate <=> UDP-glucose. UTP + D-Glucose 1-phosphate <=> Diphosphate + UDP-glucose (R00289, EC 2.7.7.9). Catalysed by UTP--glucose-1-phosphate uridylyltransferase: galU (AHA_3499).

## Reaction sequence 3
(1) 1,6-Anhydro-N-acetyl-beta-muramate => N-Acetylmuramic acid 6-phosphate. ATP + 1,6-Anhydro-N-acetyl-beta-muramate + H2O <=> ADP + N-Acetylmuramic acid 6-phosphate (R12755, EC 2.7.1.170). Catalysed by anhydro-N-acetylmuramic acid kinase: AHA_3119.
(2) N-Acetylmuramic acid 6-phosphate => N-Acetylmuramate. N-Acetylmuramic acid 6-phosphate + H2O <=> N-Acetylmuramate + Orthophosphate (R11785, EC 3.1.3.105). Catalysed by N-acetyl-D-muramate 6-phosphate phosphatase: gph-1 (AHA_2332).
(3) N-Acetylmuramate => N-Acetylmuramic acid alpha-1-phosphate. N-Acetylmuramate + ATP <=> N-Acetylmuramic acid alpha-1-phosphate + ADP (R11024, EC 2.7.1.221). Catalysed by N-acetylmuramate 1-kinase: AHA_0946.
(4) N-Acetylmuramic acid alpha-1-phosphate => UDP-N-acetylmuramate. N-Acetylmuramic acid alpha-1-phosphate + UTP <=> UDP-N-acetylmuramate + Diphosphate (R11025, EC 2.7.7.99). Catalysed by N-acetyl-alpha-D-muramate 1-phosphate uridylyltransferase: AHA_0947.

## Reaction sequence 4
(1) D-Fructose 6-phosphate <=> D-Mannose 6-phosphate. D-Mannose 6-phosphate <=> D-Fructose 6-phosphate (R00772, EC 5.3.1.8). Catalysed by mannose-6-phosphate isomerase: manA (AHA_1434); mannose-1-phosphate guanylyltransferase / mannose-6-phosphate isomerase: AHA_2904.
(2) D-Mannose 6-phosphate <=> D-Mannose 1-phosphate (R01818, EC 5.4.2.8). Catalysed by phosphomannomutase: AHA_2903.
(3) D-Mannose 1-phosphate <=> GDP-mannose. GTP + D-Mannose 1-phosphate <=> Diphosphate + GDP-mannose (R00885, EC 2.7.7.13). Catalysed by mannose-1-phosphate guanylyltransferase / mannose-6-phosphate isomerase: AHA_2904.
(4) GDP-mannose => GDP-4-dehydro-6-deoxy-D-mannose. GDP-mannose <=> GDP-4-dehydro-6-deoxy-D-mannose + H2O (R00888, EC 4.2.1.47). Catalysed by GDPmannose 4,6-dehydratase: gmd (AHA_2902).
(5) GDP-4-dehydro-6-deoxy-D-mannose => GDP-4-amino-4,6-dideoxy-alpha-D-mannose. GDP-4-amino-4,6-dideoxy-alpha-D-mannose + 2-Oxoglutarate <=> GDP-4-dehydro-6-deoxy-D-mannose + L-Glutamate (R10460, EC 2.6.1.102). Catalysed by perosamine synthetase: AHA_2901, AHA_4162.

## Reaction sequence 5
(1) alpha-D-Galactose => alpha-D-Galactose 1-phosphate. ATP + alpha-D-Galactose <=> ADP + alpha-D-Galactose 1-phosphate (R01092, EC 2.7.1.6). Catalysed by galactokinase: galK (AHA_4105).
(2) alpha-D-Galactose 1-phosphate <=> UDP-alpha-D-galactose. UDP-glucose + alpha-D-Galactose 1-phosphate <=> D-Glucose 1-phosphate + UDP-alpha-D-galactose (R00955, EC 2.7.7.12). Catalysed by UDPglucose--hexose-1-phosphate uridylyltransferase: galT (AHA_4104).

## Reaction sequence 6
(1) UDP-glucose => UDP-glucuronate. UDP-glucose + H2O + 2 NAD+ <=> UDP-glucuronate + 2 NADH + 2 H+ (R00286, EC 1.1.1.22). Catalysed by UDPglucose 6-dehydrogenase: AHA_0993, AHA_2880.
(2) UDP-glucuronate <=> UDP-D-galacturonate (R01385, EC 5.1.3.6). Catalysed by UDP-glucuronate 4-epimerase: AHA_2881, AHA_0962.

## Further reactions
* N-Acetyl-D-glucosamine => N-Acetyl-D-glucosamine 6-phosphate. ATP + N-Acetyl-D-glucosamine <=> ADP + N-Acetyl-D-glucosamine 6-phosphate (R01201, EC 2.7.1.59). Catalysed by N-acetylglucosamine kinase: AHA_1258.
* UDP-glucose <=> UDP-alpha-D-galactose (R00291, EC 5.1.3.2). Catalysed by UDP-glucose 4-epimerase: galE-1 (AHA_1113), galE-2 (AHA_4103).
* D-Glucosamine 6-phosphate => D-Fructose 6-phosphate. D-Glucosamine 6-phosphate + H2O <=> D-Fructose 6-phosphate + Ammonia (R00765, EC 3.5.99.6). Catalysed by glucosamine-6-phosphate deaminase: nagB (AHA_1526).
* Chitin => N-Acetyl-D-glucosamine. Chitin + H2O <=> N-Acetyl-D-glucosamine + Chitin (R01206, EC 3.2.1.14). Catalysed by chitinase: AHA_0977.
* N-Acetyl-D-glucosamine 6-phosphate => D-Glucosamine 6-phosphate. N-Acetyl-D-glucosamine 6-phosphate + H2O <=> D-Glucosamine 6-phosphate + Acetate (R02059, EC 3.5.1.25). Catalysed by N-acetylglucosamine-6-phosphate deacetylase: nagA-2 (AHA_1525).
* N-Acetyl-D-glucosamine => N-Acetyl-D-glucosamine 6-phosphate. Protein N(pi)-phospho-L-histidine + N-Acetyl-D-glucosamine <=> Protein histidine + N-Acetyl-D-glucosamine 6-phosphate (R05199, EC 2.7.1.193). Catalysed by sugar PTS system EIIA component: crr (AHA_3041); N-acetylglucosamine PTS system EIICBA or EIICB component: AHA_3350, nagE (AHA_1527).
* N-Acetyl-D-glucosamine => N-Acetyl-alpha-D-glucosamine 1-phosphate. N-Acetyl-D-glucosamine + ATP <=> N-Acetyl-alpha-D-glucosamine 1-phosphate + ADP (R08968, EC 2.7.1.162, 2.7.1.-). Catalysed by N-acetylmuramate 1-kinase: AHA_0946.
* D-Glucosamine => D-Glucosamine 6-phosphate. ATP + D-Glucosamine <=> ADP + D-Glucosamine 6-phosphate (R01961, EC 2.7.1.8). Catalysed by glucosamine kinase: AHA_3099.
* Chitin => Chitobiose. Chitin + H2O <=> Chitobiose + Chitin (R02334, EC 3.2.1.14). Catalysed by chitinase: AHA_0977.
* Chitobiose => N-Acetyl-D-glucosamine. Chitobiose + H2O <=> 2 N-Acetyl-D-glucosamine (R00022, EC 3.2.1.52). Catalysed by hexosaminidase: AHA_1528, AHA_3100.
* N-Acetylmuramic acid 6-phosphate <=> N-Acetyl-D-glucosamine 6-phosphate. (R)-Lactate + N-Acetyl-D-glucosamine 6-phosphate <=> N-Acetylmuramic acid 6-phosphate + H2O (R08555, EC 4.2.1.126). Catalysed by N-acetylmuramic acid 6-phosphate etherase: AHA_0413.
* N-Acetylmuramate => N-Acetylmuramic acid 6-phosphate. N-Acetylmuramate + Protein N(pi)-phospho-L-histidine <=> N-Acetylmuramic acid 6-phosphate + Protein histidine (R08559, EC 2.7.1.192). Catalysed by sugar PTS system EIIA component: crr; N-acetylmuramic acid PTS system EIICB component: AHA_0412.
* alpha-D-Glucose 6-phosphate <=> beta-D-Fructose 6-phosphate (R02740, EC 5.3.1.9). Catalysed by glucose-6-phosphate isomerase: pgi (AHA_0154); glucose-6-phosphate isomerase, archaeal: AHA_2345.
* alpha-D-Glucose 6-phosphate <=> D-Fructose 6-phosphate (R13199, EC 5.3.1.9). Catalysed by glucose-6-phosphate isomerase: pgi; glucose-6-phosphate isomerase, archaeal: AHA_2345.
* D-Glucose 1-phosphate <=> ADP-glucose. ATP + D-Glucose 1-phosphate <=> Diphosphate + ADP-glucose (R00948, EC 2.7.7.27). Catalysed by glucose-1-phosphate adenylyltransferase: glgC-1 (AHA_2482), glgC-2 (AHA_2740), glgC-3 (AHA_3803).
* D-Glucose 1-phosphate <=> CDP-glucose. CTP + D-Glucose 1-phosphate <=> Diphosphate + CDP-glucose (R00956, EC 2.7.7.33). Catalysed by glucose-1-phosphate cytidylyltransferase: rfbF (AHA_4166).
* D-Mannose => D-Mannose 6-phosphate. Protein N(pi)-phospho-L-histidine + D-Mannose <=> Protein histidine + D-Mannose 6-phosphate (R02630, EC 2.7.1.191). Catalysed by mannose PTS system EIIA component: AHA_2342; mannose PTS system EIIC component: AHA_2340.
* D-Fructose => D-Fructose 6-phosphate. ATP + D-Fructose <=> ADP + D-Fructose 6-phosphate (R00760, EC 2.7.1.4). Catalysed by fructokinase: AHA_2980, AHA_0779.
* D-Glucose => alpha-D-Glucose 6-phosphate. Protein N(pi)-phospho-L-histidine + D-Glucose <=> Protein histidine + alpha-D-Glucose 6-phosphate (R02738, EC 2.7.1.199). Catalysed by sugar PTS system EIIA component: crr; glucose PTS system EIICB or EIICBA component: ptsG (AHA_1168); maltose/glucose PTS system EIICB component: malX (AHA_1427).

## Other genes on the map
* AHA_4168: UDP-N-acetyl-D-mannosamine dehydrogenase [K13015; EC 1.1.1.136]
* AHA_4150: lipopolysaccharide O-Ag biosynthesis protein FlmA [K15894; EC 4.2.1.115]
* AHA_4179: putative FlmD [K15897; EC 3.6.1.57]
* AHA_4178: NeuA protein [K15899; EC 2.7.7.81]
* AHA_2896: acetyltransferase [K15913; EC 2.3.1.203]
* AHA_0990: bifunctional polymyxin resistance ArnA protein (Polymyxin resistanceprotein pmrI) [K10011; EC 2.1.2.13, 1.1.1.305]
* AHA_0992: UDP-4-amino-4-deoxy-L-arabinose--oxoglutarate aminotransferase [K07806; EC 2.6.1.87]
* AHA_0991: undecaprenyl-phosphate 4-deoxy-4-formamido-L-arabinose transferase [K10012; EC 2.4.2.53]
* AHA_0989: polysaccharide deacetylase family protein [K13014; EC 3.5.1.-]
* rfbG (AHA_4165): CDP-glucose 4,6-dehydratase [K01709; EC 4.2.1.45]

The pathway described above: Amino sugar and nucleotide sugar metabolism - Aeromonas hydrophila subsp. hydrophila ATCC 7966
KEGG pathway aha00520
Class: Metabolism > Glycan biosynthesis and metabolism

## Modules complete in this genome
* UDP-Glc biosynthesis, Glc => UDP-Glc (M00549)
* UDP-Gal biosynthesis, Gal => UDP-Gal (M00554)
* UDP-GlcNAc biosynthesis, prokaryotes, Fru-6P => UDP-GlcNAc (M00909)
* UDP-MurNAc biosynthesis, Fru-6P => UDP-MurNAc (M00995)
* UDP-GlcA/GalA biosynthesis, UDP-Glc => UDP-GlcA => UDP-GalA (M00999)
* GDP-D-Rha4N biosynthesis, Fru-6P => GDP-D-Rha4N (M01006)
* UDP-MurNAc biosynthesis, anhMurNAc => UDP-MurNAc (M00996)
* GDP-Man biosynthesis, Fru-6P => GDP-Man (M01000)
